One subsystem of YT_bin_39_pep (JianfengLiu1/Biohydrogen_GEMs_iMeta), a genome-scale metabolic model of an organism or community that the file does not name: 3 reactions and 2 genes.
The model file names no subsystems; reactions are grouped by the subsystem or pathway that their identifiers have in BiGG, VMH, KEGG or MetaCyc, so a group may be only a fragment of its pathway.

1. Galactose-6-phosphate isomerase
   D-Galactose 6-phosphate ⇌ D-Tagatose 6-phosphate  (cytosol)
   Genes: YT_bin_39_GM000872

2. Aldose 1-epimerase (galactose), EC 5.1.3.3
   Beta D-Galactose → D-Galactose  (cytosol)
   Genes: YT_bin_39_GM000768

3. Galactose 1 phosphate uridylyltransferase, EC 2.7.7.10, 2.7.7.64
   Alpha-D-Galactose 1-phosphate + H+ + UTP ⇌ Diphosphate + UDPgalactose  (cytosol)

Subsystem: Galactose metabolism